Selenocompound metabolism in Sneathia sanguinegens
Subsystem of 40543.27 (emmamglass/ProbioticsAndWomensHealth), a genome-scale metabolic model of Sneathia sanguinegens. It holds 6 reactions and 12 genes.
The model file names no subsystems; reactions are grouped by the subsystem or pathway that their identifiers have in BiGG, VMH, KEGG or MetaCyc, so a group may be only a fragment of its pathway.
Gene identifiers with a prefix, such as ahu:A6A40_03165, appear to be sequence matches in KEGG and can belong to other species.

- Selenate + ATP <-> PPi + Adenylylselenate in the cytosol. ATP:selenate adenylyltransferase (EC 2.7.7.4), encoded by ahu:A6A40_03165 or bsym:CIT39_26695 or cad:Curi_c25190 or pla:Plav_3064 or boi:BLM15_06860.
- Selenite + 3 NADPH + 4 H+ <-> Selenide + 3 H2O + 3 NADP in the cytosol. Hydrogen selenide:NADP+ oxidoreductase (EC 1.8.1.-, 1.8.1.9), encoded by msal:DSM43276_02439 or mpx:MPD5_0295 or mpz:Marpi_1686.
- Methylselenic acid + 2 NADPH + 3 H+ <-> Methaneselenol + 2 H2O + 2 NADP in the cytosol. methaneselenol:NADP+ oxidoreductase (EC 1.8.1.9), encoded by msal:DSM43276_02439 or mpx:MPD5_0295 or mpz:Marpi_1686.
- Selenomethionine + H2O <-> Methaneselenol + NH3 + 2-Oxobutyrate in the cytosol. Selenomethionine methanethiol-lyase (deaminating) (EC 4.4.1.1, 4.4.1.11), encoded by gfe:Gferi_24685.
- Selenocystathionine + H2O <-> Selenohomocysteine + NH3 + Pyruvate in the cytosol. Selenocystathionine L-homocysteine-lyase (deaminating) (EC 4.4.1.8), encoded by cbv:U729_915 or sns:VC03_04285.
- 5-Methyltetrahydropteroyltri-L-glutamate + Selenohomocysteine <-> Tetrahydropteroyltri-L-glutamate + Selenomethionine in the cytosol. 5-methyltetrahydropteroyltri-L-glutamate:L-selenohomocysteine Se-methyltransferase (EC 2.1.1.13, 2.1.1.14), encoded by sns:VC03_00165.

Genes: ahu:A6A40_03165, bsym:CIT39_26695, cad:Curi_c25190, pla:Plav_3064, boi:BLM15_06860, msal:DSM43276_02439, mpx:MPD5_0295, mpz:Marpi_1686, gfe:Gferi_24685, cbv:U729_915, sns:VC03_04285, sns:VC03_00165